One subsystem of HOT1A3_2OrMore_gapfill_model_SEED_model (wosnat/HOT1A3-model), a genome-scale metabolic model of an organism or community that the file does not name: 3 reactions and 3 genes.
The model file names no subsystems; reactions are grouped by the subsystem or pathway that their identifiers have in BiGG, VMH, KEGG or MetaCyc, so a group may be only a fragment of its pathway.

reaction | equation | compartment | EC | gene rule | PMID
(3R)-3-hydroxyoctanoyl-[acyl-carrier protein] hydro-lyase (oct-2-enoyl-[acyl-carrier protein]-forming) | 3-Hydroxy-octanoyl-ACPs -> H2O + (2E)-Octenoyl-[acp] | cytosol_0 | 4.2.1.59 | ACZ81_RS04880 or ACZ81_RS10285 | -
3-hydroxystearoyl-[acyl-carrier protein] dehydratase | O-(S-3R-hydroxyoctadecanoylpantetheine-4'-phosphoryl)-L-serine residue -> H2O + (2E)-Octadecenoyl-[acp] | cytosol_0 | 4.2.1.59 | ACZ81_RS04880 or ACZ81_RS10285 | -
3-oxo-stearoyl-[acyl-carrier protein] reductase | NADP + O-(S-3R-hydroxyoctadecanoylpantetheine-4'-phosphoryl)-L-serine residue <-> NADPH + H+ + 3-Oxostearoyl-[acp] | cytosol_0 | 1.1.1.100 | ACZ81_RS08565 | -

Subsystem: fatty acid elongation -- saturated